# Purine metabolism - Erwinia sp. Ejp617
KEGG pathway erj00230
Organism: Erwinia sp. Ejp617 (Prokaryotes > Bacteria > Enterobacteria > Erwinia)
Derived from the reference map by orthology, which does not show that the pathway is active here.
Class: Metabolism > Nucleotide metabolism

## De novo purine biosynthesis, PRPP + glutamine => IMP (module M00048, complete in this genome)
(1) 5-Phospho-alpha-D-ribose 1-diphosphate + L-Glutamine => 5-Phosphoribosylamine. 5-Phosphoribosylamine + Diphosphate + L-Glutamate <=> L-Glutamine + 5-Phospho-alpha-D-ribose 1-diphosphate + H2O (R01072, EC 2.4.2.14). Catalysed by amidophosphoribosyltransferase: purF (EJP617_34590).
(2) 5-Phosphoribosylamine => 5'-Phosphoribosylglycinamide. ATP + 5-Phosphoribosylamine + Glycine <=> ADP + Orthophosphate + 5'-Phosphoribosylglycinamide (R04144, EC 6.3.4.13). Catalysed by phosphoribosylamine---glycine ligase: purD (EJP617_13640).
(3) 5'-Phosphoribosylglycinamide => 5'-Phosphoribosyl-N-formylglycinamide. 10-Formyltetrahydrofolate + 5'-Phosphoribosylglycinamide <=> Tetrahydrofolate + 5'-Phosphoribosyl-N-formylglycinamide (R04325, EC 2.1.2.2). Catalysed by phosphoribosylglycinamide formyltransferase 1: purN (EJP617_00050). Alternatively: Formate + ATP + 5'-Phosphoribosylglycinamide <=> ADP + Orthophosphate + 5'-Phosphoribosyl-N-formylglycinamide (R06974, EC 6.3.1.21). Catalysed by phosphoribosylglycinamide formyltransferase 2: purT (EJP617_31240).
(4) 5'-Phosphoribosyl-N-formylglycinamide => 2-(Formamido)-N1-(5'-phosphoribosyl)acetamidine. ATP + 5'-Phosphoribosyl-N-formylglycinamide + L-Glutamine + H2O <=> ADP + Orthophosphate + 2-(Formamido)-N1-(5'-phosphoribosyl)acetamidine + L-Glutamate (R04463, EC 6.3.5.3). Catalysed by phosphoribosylformylglycinamidine synthase: purL (EJP617_00730).
(5) 2-(Formamido)-N1-(5'-phosphoribosyl)acetamidine => Aminoimidazole ribotide. ATP + 2-(Formamido)-N1-(5'-phosphoribosyl)acetamidine <=> ADP + Orthophosphate + Aminoimidazole ribotide (R04208, EC 6.3.3.1). Catalysed by phosphoribosylformylglycinamidine cyclo-ligase: purM (EJP617_00040).
(6) Aminoimidazole ribotide => 5-Carboxyamino-1-(5-phospho-D-ribosyl)imidazole. ATP + Aminoimidazole ribotide + HCO3- <=> ADP + Orthophosphate + 5-Carboxyamino-1-(5-phospho-D-ribosyl)imidazole (R07404, EC 6.3.4.18). Catalysed by 5-(carboxyamino)imidazole ribonucleotide synthase: purK (EJP617_21750).
(7) 5-Carboxyamino-1-(5-phospho-D-ribosyl)imidazole <=> 1-(5-Phospho-D-ribosyl)-5-amino-4-imidazolecarboxylate (R07405, EC 5.4.99.18). Catalysed by 5-(carboxyamino)imidazole ribonucleotide mutase: purE (EJP617_21760).
(8) 1-(5-Phospho-D-ribosyl)-5-amino-4-imidazolecarboxylate <=> 1-(5'-Phosphoribosyl)-5-amino-4-(N-succinocarboxamide)-imidazole. ATP + 1-(5-Phospho-D-ribosyl)-5-amino-4-imidazolecarboxylate + L-Aspartate <=> ADP + Orthophosphate + 1-(5'-Phosphoribosyl)-5-amino-4-(N-succinocarboxamide)-imidazole (R04591, EC 6.3.2.6). Catalysed by phosphoribosylaminoimidazole-succinocarboxamide synthase: purC (EJP617_35940).
(9) 1-(5'-Phosphoribosyl)-5-amino-4-(N-succinocarboxamide)-imidazole <=> 1-(5'-Phosphoribosyl)-5-amino-4-imidazolecarboxamide. 1-(5'-Phosphoribosyl)-5-amino-4-(N-succinocarboxamide)-imidazole <=> Fumarate + 1-(5'-Phosphoribosyl)-5-amino-4-imidazolecarboxamide (R04559, EC 4.3.2.2). Catalysed by adenylosuccinate lyase: purB (EJP617_26310).
(10) 1-(5'-Phosphoribosyl)-5-amino-4-imidazolecarboxamide => 1-(5'-Phosphoribosyl)-5-formamido-4-imidazolecarboxamide. 10-Formyltetrahydrofolate + 1-(5'-Phosphoribosyl)-5-amino-4-imidazolecarboxamide <=> Tetrahydrofolate + 1-(5'-Phosphoribosyl)-5-formamido-4-imidazolecarboxamide (R04560, EC 2.1.2.3). Catalysed by phosphoribosylaminoimidazolecarboxamide formyltransferase / IMP cyclohydrolase: purH (EJP617_13650).
(11) 1-(5'-Phosphoribosyl)-5-formamido-4-imidazolecarboxamide <=> IMP. IMP + H2O <=> 1-(5'-Phosphoribosyl)-5-formamido-4-imidazolecarboxamide (R01127, EC 3.5.4.10). Catalysed by phosphoribosylaminoimidazolecarboxamide formyltransferase / IMP cyclohydrolase: purH.

## Guanine ribonucleotide biosynthesis, IMP => GDP,GTP (module M00050, complete in this genome)
(1) IMP => Xanthosine 5'-phosphate. IMP + NAD+ + H2O <=> Xanthosine 5'-phosphate + NADH + H+ (R01130, EC 1.1.1.205). Catalysed by IMP dehydrogenase: imdH (EJP617_00330).
(2) Xanthosine 5'-phosphate => GMP. ATP + Xanthosine 5'-phosphate + Ammonia <=> AMP + Diphosphate + GMP (R01230, EC 6.3.5.2). Catalysed by GMP synthase (glutamine-hydrolysing): guaA (EJP617_00320). Alternatively: ATP + Xanthosine 5'-phosphate + L-Glutamine + H2O <=> AMP + Diphosphate + GMP + L-Glutamate (R01231, EC 6.3.5.2). Catalysed by GMP synthase (glutamine-hydrolysing): guaA.
(3) GMP <=> GDP. ATP + GMP <=> ADP + GDP (R00332, EC 2.7.4.8). Catalysed by guanylate kinase: gmk (EJP617_12170).
(4) GDP <=> GTP. ATP + GDP <=> ADP + GTP (R00330, EC 2.7.4.6). Catalysed by nucleoside-diphosphate kinase: ndk (EJP617_00470).

## Adenine ribonucleotide biosynthesis, IMP => ADP,ATP (module M00049, complete in this genome)
(1) IMP => N6-(1,2-Dicarboxyethyl)-AMP. GTP + IMP + L-Aspartate <=> GDP + Orthophosphate + N6-(1,2-Dicarboxyethyl)-AMP (R01135, EC 6.3.4.4). Catalysed by adenylosuccinate synthase: purA (EJP617_05960).
(2) N6-(1,2-Dicarboxyethyl)-AMP => AMP. N6-(1,2-Dicarboxyethyl)-AMP <=> Fumarate + AMP (R01083, EC 4.3.2.2). Catalysed by adenylosuccinate lyase: purB.
(3) AMP <=> ADP. ATP + AMP <=> 2 ADP (R00127, EC 2.7.4.3). Catalysed by adenylate kinase: adk (EJP617_21530).
(4) ADP <=> ATP. ATP + NDP <=> ADP + Nucleoside triphosphate (R00331, EC 2.7.4.6). Catalysed by nucleoside-diphosphate kinase: ndk.

## Deoxyribonucleotide biosynthesis, ADP/GDP/CDP/UDP => dATP/dGTP/dCTP/dUTP (module M00053, complete in this genome)
(1) ADP => dADP. dADP + Thioredoxin disulfide + H2O <=> Thioredoxin + ADP (R02017, EC 1.17.4.1). Catalysed by ribonucleoside-diphosphate reductase alpha chain: nrdE (EJP617_01710), nrdA (EJP617_34110); ribonucleoside-diphosphate reductase beta chain: nrdF (EJP617_01720), nrdB (EJP617_34120).
(2) dADP <=> dATP. ATP + dADP <=> ADP + dATP (R01137, EC 2.7.4.6). Catalysed by nucleoside-diphosphate kinase: ndk.
(3) New starting compound: GDP => dGDP. dGDP + Thioredoxin disulfide + H2O <=> GDP + Thioredoxin (R02019, EC 1.17.4.1). Catalysed by ribonucleoside-diphosphate reductase alpha chain: nrdE, nrdA; ribonucleoside-diphosphate reductase beta chain: nrdF, nrdB.
(4) dGDP <=> dGTP. ATP + dGDP <=> ADP + dGTP (R01857, EC 2.7.4.6). Catalysed by nucleoside-diphosphate kinase: ndk.
(5) New starting compound: CDP => dCDP. dCDP + Thioredoxin disulfide + H2O <=> Thioredoxin + CDP (R02024, EC 1.17.4.1). Catalysed by ribonucleoside-diphosphate reductase alpha chain: nrdE, nrdA; ribonucleoside-diphosphate reductase beta chain: nrdF, nrdB.
(6) dCDP => dCTP. ATP + dCDP <=> ADP + dCTP (R02326, EC 2.7.4.6). Catalysed by nucleoside-diphosphate kinase: ndk.
(7) New starting compound: UDP => dUDP. dUDP + Thioredoxin disulfide + H2O <=> Thioredoxin + UDP (R02018, EC 1.17.4.1). Catalysed by ribonucleoside-diphosphate reductase alpha chain: nrdE, nrdA; ribonucleoside-diphosphate reductase beta chain: nrdF, nrdB.
(8) dUDP => dUTP. ATP + dUDP <=> ADP + dUTP (R02331, EC 2.7.4.6). Catalysed by nucleoside-diphosphate kinase: ndk.

## Purine degradation, xanthine => urea (module M00546, partly present)
(1) Xanthine => Urate. Reaction R02103 or R02107. No gene is listed for this step.
(2) Urate => 5-Hydroxyisourate. Urate + NADH + H+ + Oxygen <=> 5-Hydroxyisourate + NAD+ + H2O (R09514, EC 1.14.13.113). Catalysed by FAD-dependent urate hydroxylase: EJP617_28860.
(3) 5-Hydroxyisourate => 5-Hydroxy-2-oxo-4-ureido-2,5-dihydro-1H-imidazole-5-carboxylate. 5-Hydroxyisourate + H2O <=> 5-Hydroxy-2-oxo-4-ureido-2,5-dihydro-1H-imidazole-5-carboxylate (R06601, EC 3.5.2.17). Catalysed by 5-hydroxyisourate hydrolase: EJP617_19970.
(4) 5-Hydroxy-2-oxo-4-ureido-2,5-dihydro-1H-imidazole-5-carboxylate => (S)-Allantoin. 5-Hydroxy-2-oxo-4-ureido-2,5-dihydro-1H-imidazole-5-carboxylate <=> (S)-Allantoin + CO2 (R06604, EC 4.1.1.97). Catalysed by 2-oxo-4-hydroxy-4-carboxy-5-ureidoimidazoline decarboxylase: EJP617_19960.
(5) (S)-Allantoin <=> Allantoate. (S)-Allantoin + H2O <=> Allantoate (R02425, EC 3.5.2.5). Catalysed by allantoinase: EJP617_19780.
(6) Allantoate <=> Urea. Reaction R02422. No gene is listed for this step.

## Adenine ribonucleotide degradation, AMP => Urate (module M00958, partly present)
(1) AMP => IMP. Reaction R00181. No gene is listed for this step.
(2) IMP => Inosine. IMP + H2O <=> Inosine + Orthophosphate (R01126, EC 3.1.3.5). Catalysed by 5'-nucleotidase: nagD (EJP617_22600); 5'/3'-nucleotidase: surE (EJP617_19180); 5'-nucleotidase / UDP-sugar diphosphatase: ushA (EJP617_21610).
(3) From the substrate of step 1: AMP => Adenosine. AMP + H2O <=> Adenosine + Orthophosphate (R00183, EC 3.1.3.5). Catalysed by 5'-nucleotidase: nagD; 5'/3'-nucleotidase: surE; 5'-nucleotidase / UDP-sugar diphosphatase: ushA.
(4) Adenosine => Inosine. Adenosine + H2O <=> Inosine + Ammonia (R01560, EC 3.5.4.4). Catalysed by adenosine deaminase: add (EJP617_28670); purine-nucleoside/S-methyl-5'-thioadenosine phosphorylase / adenosine deaminase: EJP617_19660.
(5) Inosine <=> Hypoxanthine. Inosine + Orthophosphate <=> Hypoxanthine + alpha-D-Ribose 1-phosphate (R01863, EC 2.4.2.1). Catalysed by purine-nucleoside phosphorylase: deoD (EJP617_04320); purine-nucleoside/S-methyl-5'-thioadenosine phosphorylase / adenosine deaminase: EJP617_19660; purine/pyrimidine-nucleoside phosphorylase: EJP617_20570.
(6) Hypoxanthine => Xanthine. Reaction R01768 or R01769. No gene is listed for this step.
(7) Xanthine => Urate. Reaction R02103 or R02107. No gene is listed for this step.

## Guanine ribonucleotide degradation, GMP => Urate (module M00959, partly present)
(1) GMP => Guanosine. GMP + H2O <=> Guanosine + Orthophosphate (R01227, EC 3.1.3.5). Catalysed by 5'-nucleotidase: nagD; 5'/3'-nucleotidase: surE; 5'-nucleotidase / UDP-sugar diphosphatase: ushA.
(2) Guanosine <=> Guanine. Guanosine + Orthophosphate <=> Guanine + alpha-D-Ribose 1-phosphate (R02147, EC 2.4.2.1). Catalysed by purine-nucleoside phosphorylase: deoD; purine-nucleoside/S-methyl-5'-thioadenosine phosphorylase / adenosine deaminase: EJP617_19660; purine/pyrimidine-nucleoside phosphorylase: EJP617_20570.
(3) Guanine => Xanthine. Guanine + H2O <=> Xanthine + Ammonia (R01676, EC 3.5.4.3). Catalysed by guanine deaminase: ygfP (EJP617_28840).
(4) Xanthine => Urate. Reaction R02103 or R02107. No gene is listed for this step.

## Further reactions
- D-Ribose 5-phosphate => 5-Phospho-alpha-D-ribose 1-diphosphate. ATP + D-Ribose 5-phosphate <=> AMP + 5-Phospho-alpha-D-ribose 1-diphosphate (R01049, EC 2.7.6.1). Catalysed by ribose-phosphate pyrophosphokinase: prsA (EJP617_27470).
- 1-(5'-Phosphoribosyl)-5-amino-4-imidazolecarboxamide <=> 5-Amino-4-imidazolecarboxyamide. 1-(5'-Phosphoribosyl)-5-amino-4-imidazolecarboxamide + Diphosphate <=> 5-Amino-4-imidazolecarboxyamide + 5-Phospho-alpha-D-ribose 1-diphosphate (R04378, EC 2.4.2.7). Catalysed by adenine phosphoribosyltransferase: apt (EJP617_21420).
- AMP => Adenine. AMP + H2O <=> Adenine + D-Ribose 5-phosphate (R00182, EC 3.2.2.4). Catalysed by AMP nucleosidase: amn (EJP617_32520); pyrimidine/purine-5'-nucleotide nucleosidase: ygdH (EJP617_18860).
- Hypoxanthine => IMP. IMP + Diphosphate <=> Hypoxanthine + 5-Phospho-alpha-D-ribose 1-diphosphate (R01132, EC 2.4.2.8). Catalysed by hypoxanthine phosphoribosyltransferase: hpt (EJP617_02660).
- Adenine <=> Deoxyadenosine. Deoxyadenosine + Orthophosphate <=> Adenine + 2-Deoxy-D-ribose 1-phosphate (R02557, EC 2.4.2.1). Catalysed by purine-nucleoside phosphorylase: deoD.
- dAMP <=> dADP. ATP + dAMP <=> ADP + dADP (R01547, EC 2.7.4.3). Catalysed by adenylate kinase: adk.
- dAMP <=> Deoxyadenosine. dAMP + H2O <=> Deoxyadenosine + Orthophosphate (R02088, EC 3.1.3.5, 3.1.3.89). Catalysed by 5'-nucleotidase: nagD; 5'/3'-nucleotidase: surE; 5'-deoxynucleotidase: yfbR (EJP617_34380); 5'-nucleotidase / UDP-sugar diphosphatase: ushA.
- Deoxyadenosine => Deoxyinosine. Deoxyadenosine + H2O <=> Deoxyinosine + Ammonia (R02556, EC 3.5.4.4). Catalysed by adenosine deaminase: add.
- Deoxyinosine <=> Hypoxanthine. Deoxyinosine + Orthophosphate <=> Hypoxanthine + 2-Deoxy-D-ribose 1-phosphate (R02748, EC 2.4.2.1). Catalysed by purine-nucleoside phosphorylase: deoD.
- AMP <=> Adenine. AMP + Diphosphate <=> Adenine + 5-Phospho-alpha-D-ribose 1-diphosphate (R00190, EC 2.4.2.7). Catalysed by adenine phosphoribosyltransferase: apt.
- Inosine <=> IMP. ATP + Inosine <=> ADP + IMP (R01131, EC 2.7.1.73). Catalysed by inosine kinase: gsk (EJP617_21550).
- Adenosine <=> Adenine. Adenosine + Orthophosphate <=> Adenine + alpha-D-Ribose 1-phosphate (R01561, EC 2.4.2.1). Catalysed by purine-nucleoside phosphorylase: deoD; purine-nucleoside/S-methyl-5'-thioadenosine phosphorylase / adenosine deaminase: EJP617_19660; purine/pyrimidine-nucleoside phosphorylase: EJP617_20570.
- Xanthine => Xanthosine 5'-phosphate. Xanthosine 5'-phosphate + Diphosphate <=> Xanthine + 5-Phospho-alpha-D-ribose 1-diphosphate (R02142, EC 2.4.2.22, 2.4.2.8). Catalysed by hypoxanthine phosphoribosyltransferase: hpt; xanthine phosphoribosyltransferase: gpt (EJP617_20150).
- Xanthosine 5'-phosphate => Xanthosine. Xanthosine 5'-phosphate + H2O <=> Xanthosine + Orthophosphate (R02719, EC 3.1.3.5). Catalysed by 5'-nucleotidase: nagD; 5'/3'-nucleotidase: surE; 5'-nucleotidase / UDP-sugar diphosphatase: ushA.
- Xanthosine <=> Xanthine. Xanthosine + Orthophosphate <=> Xanthine + alpha-D-Ribose 1-phosphate (R02297, EC 2.4.2.1). Catalysed by purine-nucleoside phosphorylase: deoD; purine/pyrimidine-nucleoside phosphorylase: EJP617_20570.
- (S)-Allantoin <=> (R)(-)-Allantoin (R03925, EC 5.1.99.3). Catalysed by allantoin racemase: hyuE (EJP617_19770).
- Allantoate => (S)-Ureidoglycine. Allantoate + H2O <=> (S)-Ureidoglycine + Ammonia + CO2 (R02423, EC 3.5.3.9). Catalysed by allantoate deiminase: amaB (EJP617_19950).
- Oxalureate => Oxamate + Carbamoyl phosphate. Carbamoyl phosphate + Oxamate <=> Orthophosphate + Oxalureate (R02937, EC 2.1.3.5). Catalysed by oxamate carbamoyltransferase: EJP617_19830.
- Oxamate => Oxalate + Ammonia. Oxamate + H2O <=> Oxalate + Ammonia (R11617, EC 3.5.1.126). Catalysed by oxamate amidohydrolase: ggt (EJP617_19850).
- (S)-Ureidoglycine => Glycine + Oxalureate. (S)-Ureidoglycine + Glyoxylate <=> Glycine + Oxalureate (R10908, EC 2.6.1.112). Catalysed by (S)-ureidoglycine---glyoxylate transaminase: pucG (EJP617_19940).
- P1,P4-Bis(5'-adenosyl)tetraphosphate => ADP. P1,P4-Bis(5'-adenosyl)tetraphosphate + H2O <=> 2 ADP (R00125, EC 3.6.1.41). Catalysed by bis(5'-nucleosyl)-tetraphosphatase (symmetrical): apaH (EJP617_03850).
- ATP => AMP. ATP + H2O <=> AMP + Diphosphate (R00087, EC 3.6.1.9). Catalysed by nucleoside triphosphate diphosphatase: mazG (EJP617_18960).
- ATP => 3',5'-Cyclic AMP. ATP <=> 3',5'-Cyclic AMP + Diphosphate (R00089, EC 4.6.1.1). Catalysed by adenylate cyclase, class 1: cyaA (EJP617_13990).
- 3',5'-Cyclic AMP => AMP. 3',5'-Cyclic AMP + H2O <=> AMP (R00191, EC 3.1.4.53). Catalysed by 3',5'-cyclic-AMP phosphodiesterase: icc (EJP617_15920).
- ATP => dATP. ATP + Formate <=> dATP + CO2 + H2O (R11634, EC 1.1.98.6). Catalysed by ribonucleoside-triphosphate reductase (formate): nrdD (EJP617_15350).
- GMP => IMP. IMP + Ammonia + NADP+ <=> GMP + NADPH + H+ (R01134, EC 1.7.1.7). Catalysed by GMP reductase: guaC (EJP617_03220).
- GMP <=> Guanosine. ATP + Guanosine <=> ADP + GMP (R01228, EC 2.7.1.73). Catalysed by inosine kinase: gsk.
- Guanine => GMP. GMP + Diphosphate <=> Guanine + 5-Phospho-alpha-D-ribose 1-diphosphate (R01229, EC 2.4.2.22, 2.4.2.8). Catalysed by hypoxanthine phosphoribosyltransferase: hpt; xanthine phosphoribosyltransferase: gpt.
- dGTP => dGMP. dGTP + H2O <=> dGMP + Diphosphate (R01855, EC 3.6.1.-). Catalysed by XTP/dITP diphosphohydrolase: EJP617_17460.
- dGMP <=> Deoxyguanosine. dGMP + H2O <=> Deoxyguanosine + Orthophosphate (R01968, EC 3.1.3.5, 3.1.3.89). Catalysed by 5'-nucleotidase: nagD; 5'/3'-nucleotidase: surE; 5'-deoxynucleotidase: yfbR; 5'-nucleotidase / UDP-sugar diphosphatase: ushA.
- dGMP <=> dGDP. ATP + dGMP <=> ADP + dGDP (R02090, EC 2.7.4.8). Catalysed by guanylate kinase: gmk.
- N6-Succino-2-amino-2'-deoxyadenylate => dZMP. N6-Succino-2-amino-2'-deoxyadenylate <=> dZMP + Fumarate (R12851, EC 4.3.2.2). Catalysed by adenylosuccinate lyase: purB.
- dZMP => dZDP. dZMP + ATP <=> dZDP + ADP (R12852, EC 2.7.4.8). Catalysed by guanylate kinase: gmk.
- dZDP => dZTP. dZDP + ATP <=> dZTP + ADP (R12853, EC 2.7.4.6). Catalysed by nucleoside-diphosphate kinase: ndk.
- Deoxyguanosine <=> Guanine. Deoxyguanosine + Orthophosphate <=> Guanine + 2-Deoxy-D-ribose 1-phosphate (R01969, EC 2.4.2.1). Catalysed by purine-nucleoside phosphorylase: deoD.
- dGTP => Deoxyguanosine. dGTP + H2O <=> Deoxyguanosine + Triphosphate (R01856, EC 3.1.5.1). Catalysed by dGTPase: dgt (EJP617_02250).
- GTP => GMP. GTP + H2O <=> GMP + Diphosphate (R00426, EC 3.6.1.9). Catalysed by nucleoside triphosphate diphosphatase: mazG.
- GTP => Guanosine 3'-diphosphate 5'-triphosphate. ATP + GTP <=> AMP + Guanosine 3'-diphosphate 5'-triphosphate (R00429, EC 2.7.6.5). Catalysed by GTP pyrophosphokinase: relA (EJP617_18950); GTP diphosphokinase / guanosine-3',5'-bis(diphosphate) 3'-diphosphatase: spoT (EJP617_12150).
- Guanosine 3'-diphosphate 5'-triphosphate <=> Guanosine 3',5'-bis(diphosphate). Guanosine 3'-diphosphate 5'-triphosphate + H2O <=> Guanosine 3',5'-bis(diphosphate) + Orthophosphate (R03409, EC 3.6.1.11, 3.6.1.40). Catalysed by exopolyphosphatase / guanosine-5'-triphosphate,3'-diphosphate pyrophosphatase: ppx (EJP617_00100), gppA (EJP617_13790).
- Guanosine 3',5'-bis(diphosphate) <=> GDP. Guanosine 3',5'-bis(diphosphate) + H2O <=> GDP + Diphosphate (R00336, EC 3.1.7.2). Catalysed by GTP diphosphokinase / guanosine-3',5'-bis(diphosphate) 3'-diphosphatase: spoT.
- GTP => 3',5'-Cyclic GMP. GTP <=> 3',5'-Cyclic GMP + Diphosphate (R00434, EC 4.6.1.1). Catalysed by adenylate cyclase, class 1: cyaA.
- GTP => dGTP. GTP + Formate <=> dGTP + CO2 + H2O (R11633, EC 1.1.98.6). Catalysed by ribonucleoside-triphosphate reductase (formate): nrdD.
- ITP => IDP. ITP + H2O <=> IDP + Orthophosphate (R00719, EC 3.6.1.73). Catalysed by inosine/xanthosine triphosphatase: EJP617_04160.
- IDP <=> ITP. ATP + IDP <=> ADP + ITP (R00722, EC 2.7.4.6). Catalysed by nucleoside-diphosphate kinase: ndk.
- ITP => IMP. ITP + H2O <=> IMP + Diphosphate (R00720, EC 3.6.1.66). Catalysed by XTP/dITP diphosphohydrolase: EJP617_17460; nucleoside triphosphate diphosphatase: mazG.
- ADP-ribose => D-Ribose 5-phosphate. ADP-ribose + H2O <=> AMP + D-Ribose 5-phosphate (R01054, EC 3.6.1.13, 3.6.1.-). Catalysed by ADP-ribose diphosphatase: nudF (EJP617_15900); ADP compounds hydrolase: yrfE (EJP617_09180).
- alpha-D-Ribose 1-phosphate <=> D-Ribose 5-phosphate (R01057, EC 5.4.2.2, 5.4.2.7). Catalysed by phosphoglucomutase: pgm (EJP617_22730); phosphopentomutase: deoB (EJP617_04330).
- XTP => Xanthosine 5'-phosphate. XTP + H2O <=> Xanthosine 5'-phosphate + Diphosphate (R02720, EC 3.6.1.66). Catalysed by XTP/dITP diphosphohydrolase: EJP617_17460.
- dIDP <=> dITP. ATP + dIDP <=> ADP + dITP (R03530, EC 2.7.4.6). Catalysed by nucleoside-diphosphate kinase: ndk.
- dITP => 2'-Deoxyinosine 5'-phosphate. dITP + H2O <=> 2'-Deoxyinosine 5'-phosphate + Diphosphate (R03531, EC 3.6.1.66). Catalysed by XTP/dITP diphosphohydrolase: EJP617_17460.
- 2',3'-Cyclic AMP => 3'-AMP. 2',3'-Cyclic AMP + H2O <=> 3'-AMP (R03537, EC 3.1.4.16). Catalysed by 2',3'-cyclic-nucleotide 2'-phosphodiesterase / 3'-nucleotidase: cpdB (EJP617_05830).
- 3'-AMP => Adenosine. 3'-AMP + H2O <=> Adenosine + Orthophosphate (R01562, EC 3.1.3.6). Catalysed by 2',3'-cyclic-nucleotide 2'-phosphodiesterase / 3'-nucleotidase: cpdB; 5'/3'-nucleotidase: surE.
- 2',3'-Cyclic GMP => Guanosine 3'-phosphate. 2',3'-Cyclic GMP + H2O <=> Guanosine 3'-phosphate (R05135, EC 3.1.4.16). Catalysed by 2',3'-cyclic-nucleotide 2'-phosphodiesterase / 3'-nucleotidase: cpdB.
- Guanosine 3'-phosphate => Guanosine. Guanosine 3'-phosphate + H2O <=> Guanosine + Orthophosphate (R02148, EC 3.1.3.6). Catalysed by 2',3'-cyclic-nucleotide 2'-phosphodiesterase / 3'-nucleotidase: cpdB; 5'/3'-nucleotidase: surE.
- Sulfate => Adenylyl sulfate. ATP + Sulfate <=> Diphosphate + Adenylyl sulfate (R00529, EC 2.7.7.4). Catalysed by sulfate adenylyltransferase subunit 1: cysN (EJP617_19110); sulfate adenylyltransferase subunit 2: cysD (EJP617_19100).
- Adenylyl sulfate => 3'-Phosphoadenylyl sulfate. ATP + Adenylyl sulfate <=> ADP + 3'-Phosphoadenylyl sulfate (R00509, EC 2.7.1.25). Catalysed by adenylylsulfate kinase: cysC (EJP617_19120).

## Modules complete in this genome
- De novo purine biosynthesis, PRPP + glutamine => IMP (M00048)
- Adenine ribonucleotide biosynthesis, IMP => ADP,ATP (M00049)
- Guanine ribonucleotide biosynthesis, IMP => GDP,GTP (M00050)
- Deoxyribonucleotide biosynthesis, ADP/GDP/CDP/UDP => dATP/dGTP/dCTP/dUTP (M00053)
- PRPP biosynthesis, ribose-5P => PRPP (M00005)
